One subsystem of CLasA4_M15 (cristalzucsd/Liberibacter), a genome-scale metabolic model of an organism or community that the file does not name: 26 reactions and 25 genes.

1. Carbamoyl-phosphate synthase (glutamine-hydrolysing), EC 6.3.5.5
   2 ATP + H2O + Bicarbonate + L-Glutamine => 2 H+ + 2 ADP + Phosphate + L-Glutamate + Carbamoyl phosphate  (cytosol)
   Genes: (VBICanLib130745_0332) or (VBICanLib130745_0352)

2. Aspartate carbamoyltransferase, EC 2.1.3.2
   L-Aspartate + Carbamoyl phosphate => H+ + Phosphate + N-Carbamoyl-L-aspartate  (cytosol)
   Genes: VBICanLib130745_0197

3. Dihydroorotase, EC 3.5.2.3
   H2O + (S)-Dihydroorotate <=> H+ + N-Carbamoyl-L-aspartate  (cytosol)
   Genes: VBICanLib130745_0962

4. Cytidylate kinase (CMP), EC 2.7.4.14, 2.7.4.25
   ATP + CMP <=> ADP + CDP  (cytosol)
   Genes: VBICanLib130745_0374

5. Nucleoside-diphosphate kinase (ATP:CDP), EC 2.7.4.6
   ATP + CDP <=> ADP + CTP  (cytosol)
   Genes: VBICanLib130745_0299

6. Ribonucleoside-diphosphate reductase (CDP), EC 1.17.4.1
   Reduced thioredoxin + CDP => H2O + Oxidized thioredoxin + DCDP  (cytosol)
   Genes: ((VBICanLib130745_0749) and (VBICanLib130745_0016)) or (VBICanLib130745_0074) or (VBICanLib130745_0075) or (VBICanLib130745_0775) or (VBICanLib130745_0906) or (VBICanLib130745_0956)

7. Cytidylate kinase (dCMP), EC 2.7.4.13, 2.7.4.14, 2.7.4.25
   ATP + DCMP <=> ADP + DCDP  (cytosol)
   Genes: VBICanLib130745_0374

8. Nucleoside-diphosphate kinase (ATP:dCDP), EC 2.7.4.6
   ATP + DCDP <=> ADP + DCTP  (cytosol)
   Genes: VBICanLib130745_0299

9. Thioredoxin reductase (NADPH), EC 1.6.4.5, 1.8.1.9
   NADPH + H+ + Oxidized thioredoxin => NADP+ + Reduced thioredoxin  (cytosol)
   Genes: (VBICanLib130745_0178) and (VBICanLib130745_0418)

10. Ribonucleoside-diphosphate reductase (UDP), EC 1.17.4.1
   Reduced thioredoxin + UDP => H2O + Oxidized thioredoxin + DUDP  (cytosol)
   Genes: ((VBICanLib130745_0749) and (VBICanLib130745_0016)) or (VBICanLib130745_0074) or (VBICanLib130745_0075) or (VBICanLib130745_0775) or (VBICanLib130745_0906) or (VBICanLib130745_0956)

11. Nucleoside-diphosphate kinase (ATP:dUDP), EC 2.7.4.6
   ATP + DUDP <=> ADP + DUTP  (cytosol)
   Genes: VBICanLib130745_0299

12. DUTP diphosphatase, EC 3.6.1.-, 3.6.1.23, 3.6.1.9
   H2O + DUTP => H+ + Diphosphate + DUMP  (cytosol)
   Genes: VBICanLib130745_0975

13. Thymidylate synthase, EC 2.1.1.45
   DUMP + 5,10-Methylenetetrahydrofolate => 7,8-Dihydrofolate + DTMP  (cytosol)
   Genes: ((VBICanLib130745_0253)

14. DTMP kinase, EC 2.7.4.12, 2.7.4.13, 2.7.4.9
   ATP + DTMP <=> ADP + DTDP  (cytosol)
   Genes: VBICanLib130745_0110

15. Nucleoside-diphosphate kinase (ATP:dTDP), EC 2.7.4.6
   ATP + DTDP <=> ADP + DTTP  (cytosol)
   Genes: VBICanLib130745_0299

16. 5'-nucleotidase (dTMP), EC 3.1.3.35, 3.1.3.5, 3.1.3.89
   H2O + DTMP => Phosphate + Thymidine  (cytosol)
   Genes: VBICanLib130745_0563

17. Dihydoorotic acid dehydrogenase  irreversible, EC 1.3.99.11
   O2 + (S)-Dihydroorotate <=> Hydrogen peroxide + Orotate  (cytosol)
   Genes: VBICanLib130745_0347

18. Orotate phosphoribosyltransferase, EC 2.4.2.10
   Diphosphate + Orotidine 5'-phosphate <=> 5-Phospho-alpha-D-ribose 1-diphosphate + Orotate  (cytosol)
   Genes: VBICanLib130745_0961

19. Nucleoside-diphosphate kinase (ATP:UDP), EC 2.7.4.6
   ATP + UDP <=> ADP + UTP  (cytosol)
   Genes: VBICanLib130745_0299

20. CTP synthase (glutamine), EC 6.3.4.2
   ATP + H2O + L-Glutamine + UTP => 2 H+ + ADP + Phosphate + L-Glutamate + CTP  (cytosol)
   Genes: VBICanLib130745_0243 and VBICanLib130745_0244

21. 5'-nucleotidase (dCMP), EC 3.1.3.5, 3.1.3.89
   H2O + DCMP => Phosphate + Deoxycytidine  (cytosol)
   Genes: VBICanLib130745_0563

22. 5'-nucleotidase (CMP), EC 3.1.3.5, 3.1.3.91
   H2O + CMP => Phosphate + Cytidine  (cytosol)
   Genes: VBICanLib130745_0563

23. Orotidine-5'-phosphate decarboxylase, EC 4.1.1.23
   H+ + Orotidine 5'-phosphate => CO2 + UMP  (cytosol)
   Genes: VBICanLib130745_0368

24. 5'-nucleotidase (UMP), EC 3.1.3.5
   H2O + UMP => Phosphate + Uridine  (cytosol)
   Genes: VBICanLib130745_0563

25. Pyrimidine-nucleoside phosphorylase (uracil), EC 2.4.2.2, 2.4.2.3
   Phosphate + Uridine <=> Uracil + Alpha-D-Ribose 1-phosphate  (cytosol)

26. UMP kinase, EC 2.7.4.14, 2.7.4.22, 2.7.4.4
   ATP + UMP <=> ADP + UDP  (cytosol)
   Genes: (VBICanLib130745_0374) or (VBICanLib130745_0464)

Subsystem: Pyrimidine Metabolism